Lipopolysaccharide biosynthesis in Phocaeicola coprophilus DSM 18228 = JCM 13818
Subsystem of . (ModelSEED/MicrobiomeNotebooks), a genome-scale metabolic model of Phocaeicola coprophilus DSM 18228 = JCM 13818. It holds 12 reactions and 13 genes.
The model file names no subsystems; reactions are grouped by the subsystem or pathway that their identifiers have in BiGG, VMH, KEGG or MetaCyc, so a group may be only a fragment of its pathway.

reaction | equation | compartment | EC | gene rule | PMID
rxn02331_c0: phosphoenolpyruvate:D-arabinose-5-phosphate C-(1-carboxyvinyl)transferase (phosphate-hydrolysing, 2-carboxy-2-oxoethyl-forming) | H2O + Phosphoenolpyruvate + D-Arabinose5-phosphate -> Phosphate + 3-Deoxy-D-manno-octulosonate8-phosphate | cytosol | 2.5.1.55, 4.1.2.16 | BCCKNC_11060 | -
rxn02404_c0: 3-Deoxy-D-manno-octulosonate-8-phosphate 8-phosphohydrolase | H2O + 3-Deoxy-D-manno-octulosonate8-phosphate -> Phosphate + KDO | cytosol | 3.1.3.45 | BCCKNC_18155 | -
rxn02405_c0: CTP:3-deoxy-D-manno-octulosonate cytidylyltransferase | CTP + KDO -> PPi + H+ + CMP-KDO | cytosol | 2.7.7.38 | BCCKNC_14235 | -
rxn03439_c0: CMP-3-deoxy-D-manno-oct-2-ulosonate:(KDO)-lipid IVA 3-deoxy-D-manno-oct-2-ulosonate transferase | CMP-KDO + KDO-lipid IV(A) <-> CMP + H+ + kdo2-lipid iva | cytosol | 2.4.99.13 | BCCKNC_04020 | -
rxn06865_c0: Endotoxin Synthesis (lauroyl transferase) | kdo2-lipid iva + Dodecanoyl-ACP -> Lauroyl-KDO2-lipid IV(A) + ACP | cytosol | 2.3.1.-, 2.3.1.241 | BCCKNC_05230 | -
rxn03182_c0: CMP-3-deoxy-D-manno-oct-2-ulosonate:lipid IVA 3-deoxy-D-manno-oct-2-ulosonate transferase | CMP-KDO + Lipid IV(A) <-> CMP + H+ + KDO-lipid IV(A) | cytosol | 2.4.99.12 | BCCKNC_04020 | -
rxn06729_c0: (R)-3-Hydroxytetradecanoly-[acyl-carrier-protein]:UDP-N-acetyl-glucosamine 3-O-(3-hydroxytetradecanoyl)transferase | UDP-N-acetylglucosamine + H+ + HMA -> UDP-3-O-(beta-hydroxymyristoyl)-N-acetylglucosamine + ACP | cytosol | 2.3.1.129 | BCCKNC_05080 and (BCCKNC_07780 or BCCKNC_08130) | -
rxn03146_c0: UDP-3-O-[(3R)-3-hydroxymyristoyl]-N-acetylglucosamine amidohydrolase | H2O + UDP-3-O-(beta-hydroxymyristoyl)-N-acetylglucosamine <-> Acetate + UDP-3-O-(beta-hydroxymyristoyl)-D-glucosamine | cytosol | 3.5.1.108 | BCCKNC_08135 | -
rxn06723_c0: (3R)-3-hydroxymyristoyl-[acyl-carrier protein]:UDP-3-O-[(3R)-3-hydroxymyristoyl]-alpha-D-glucosamine N-acetyltransferase | UDP-3-O-(beta-hydroxymyristoyl)-D-glucosamine + HMA -> UDP-2,3-bis(3-hydroxytetradecanoyl)glucosamine + ACP | cytosol | 2.3.1.191 | BCCKNC_08140 | -
rxn03159_c0: UDP-2,3-bis(3-hydroxytetradecanoyl)glucosamine:2,3-bis-(3-hydroxytetradecanoyl)-alpha-D-glucosaminyl-1-phosphate 2,3-bis(3-hydroxytetradecanoyl)-glucosaminyltransferase | UDP-2,3-bis(3-hydroxytetradecanoyl)glucosamine + Lipid X <-> UDP + Lipid A disaccharide | cytosol | 2.4.1.182 | BCCKNC_02410 | -
rxn03181_c0: ATP:2,3,2',3'-tetrakis(3-hydroxytetradecanoyl)-D-glucosaminyl-beta-D-1,6-glucosaminyl-alpha-phosphate 4-O'-phosphotransferase | ATP + Lipid A disaccharide -> ADP + H+ + Lipid IV(A) | cytosol | 2.7.1.130 | BCCKNC_02980 | -
rxn03130_c0: UDP-2,3-bis[(3R)-3-hydroxymyristoyl]-alpha-D-glucosamine 2,3-bis[(3R)-3-hydroxymyristoyl]-beta-D-glucosaminyl 1-phosphate phosphohydrolase | H2O + UDP-2,3-bis(3-hydroxytetradecanoyl)glucosamine -> 2 H+ + UMP + Lipid X | cytosol | 3.6.1.54 | BCCKNC_03195 | -

Genes: BCCKNC_02980, BCCKNC_11060, BCCKNC_18155, BCCKNC_02410, BCCKNC_08140, BCCKNC_08135, BCCKNC_14235, BCCKNC_05230, BCCKNC_04020, BCCKNC_05080, BCCKNC_07780, BCCKNC_08130, BCCKNC_03195